AGORA2 Acinetobacter lwoffii CIP 70 31: Citric acid cycle
Organism: Acinetobacter lwoffii CIP 70 31
20 reactions and 24 genes.

- Flavin adenine dinucleotide reduced + Ubiquinone-8 ⇌ Flavin adenine dinucleotide oxidized + Ubiquinol-8 in the cytosol. succinate dehyrdogenase (EC 1.3.99.1), encoded by (F924_RS13930 and (F924_RS13935 or PYW33_RS11040 [WP_004646289.1])) or F924_RS13945 or F924_RS13940. MetaNetX MNXR84240.
- 3-Carboxy-1-hydroxypropyl-ThPP + lipoamide ⇌ S-Succinyldihydrolipoamide + Thiamine diphosphate in the cytosol. 3-Carboxy-1-hydroxypropyl-ThPP:lipoamide (EC 1.2.4.2), encoded by 1217667.3.1800_13.peg or 1217667.3.1801_12.peg or 1217667.3.1802_11.peg. MetaNetX MNXR79613.
- 2-Oxoglutarate + proton + Thiamine diphosphate → 3-Carboxy-1-hydroxypropyl-ThPP + Carbon dioxide in the cytosol. 2-oxoglutarate dehydrogenase (EC 1.2.4.2), encoded by 1217667.3.1800_13.peg or 1217667.3.1801_12.peg or 1217667.3.1802_11.peg. MetaNetX MNXR70375.
- Citrate ⇌ cis-Aconitate + Water in the cytosol. aconitase (half-reaction A, Citrate hydro-lyase) (EC 4.2.1.3), encoded by F924_RS07560 or (unknown gene and F924_RS07560). MetaNetX MNXR443.
- cis-Aconitate + Water ⇌ Isocitrate in the cytosol. aconitase (half-reaction B, Isocitrate hydro-lyase) (EC 4.2.1.3), encoded by F924_RS07560 or (unknown gene and F924_RS07560). MetaNetX MNXR30609.
- Isocitrate + Nicotinamide adenine dinucleotide phosphate → 2-Oxoglutarate + Carbon dioxide + Nicotinamide adenine dinucleotide phosphate - reduced in the cytosol. Isocitrate Dehydrogenase (NADP) (EC 1.1.1.42), encoded by 1217667.3.750_7.peg or 1217667.3.85_10.peg or 1217667.3.85_10.peg.
- Isocitrate → glyoxylate + Succinate in the cytosol. Isocitrate lyase (EC 4.1.3.1), encoded by 1217667.3.1075_41.peg. MetaNetX MNXR31733.
- Flavin adenine dinucleotide oxidized + Succinate → Flavin adenine dinucleotide reduced + Fumarate in the cytosol. succinate dehydrogenase, no gene assigned.
- Fumarate + Ubiquinol-8 → Ubiquinone-8 + Succinate in the cytosol. fumarate reductase (EC 1.3.99.1), no gene assigned.
- Ubiquinone-8 + Succinate → Fumarate + Ubiquinol-8 in the cytosol. succinate dehydrogenase (irreversible) (EC 1.3.5.2), encoded by 1217667.3.1805_33.peg or 1217667.3.1806_29.peg. MetaNetX MNXR69008.
- Fumarate + Water ⇌ L-malate in the cytosol. Fumarase (EC 4.2.1.2), encoded by 1217667.3.2983_36.peg or 1217667.3.395_34.peg. Rhea 12463; KEGG R01082; MetaNetX MNXR99705.
- L-malate + Nicotinamide adenine dinucleotide ⇌ proton + Nicotinamide adenine dinucleotide - reduced + Oxaloacetate in the cytosol. Malate Dehydrogenase (EC 1.1.1.299, 1.1.1.37), encoded by 1217667.3.3135_38.peg. Rhea 21435; KEGG R00342; MetaNetX MNXR101439.
- Acetyl-CoA + Water + Oxaloacetate → Citrate + Coenzyme A + proton in the cytosol. citrate synthase (EC 2.3.3.1, 2.3.3.16, 2.3.3.3), no gene assigned.
- Citrate → Acetate + Oxaloacetate in the cytosol. Citrate Lyase (EC 4.1.3.6), no gene assigned. Rhea 10763; KEGG R00362; MetaNetX MNXR96731.
- ITP(3-) + Oxaloacetate → Carbon dioxide + IDP(3-) + Phosphoenolpyruvate in the cytosol. ITP oxaloacetate carboxy lyase adding ITP phosphoenolpyruvate forming, irreversible, encoded by WP_005101801.1 or F924_RS04970.
- Citrate + Coenzyme A + proton ⇌ Acetyl-CoA + Water + Oxaloacetate in the cytosol. Oxaloacetate synthase, reversible (EC 2.3.3.1, 2.3.3.3, 4.1.3.7), encoded by 1217667.3.1807.peg. MetaNetX MNXR1298.
- L-malate + Nicotinamide adenine dinucleotide → Carbon dioxide + Nicotinamide adenine dinucleotide - reduced + Pyruvate in the cytosol. malic enzyme (NAD) (EC 1.1.1.38), encoded by F924_RS16090 or WP_005105074.1. MetaNetX MNXR3470.
- Menaquinone 8 + Succinate → Fumarate + Menaquinol 8 in the cytosol. succinate dehydrogenase (irreversible) (menaquinone8), encoded by 1217667.3.1805_33.peg or 1217667.3.1806_29.peg.
- ATP + Coenzyme A + Succinate ⇌ ADP + hydrogenphosphate + Succinyl-CoA in the cytosol. succinyl-CoA synthetase (ADP-forming) (EC 6.2.1.5), encoded by 1217667.3.1798_20.peg or 1217667.3.1799_21.peg. MetaNetX MNXR4958.
- dihydrolipoamide + Succinyl-CoA → S-Succinyldihydrolipoamide + Coenzyme A in the cytosol. succinyl-CoA:enzyme N6-(dihydrolipoyl)lysine S-succinyltransferase, irreversible, encoded by 1217667.3.1800_13.peg or 1217667.3.1801_12.peg or 1217667.3.1802_11.peg.

Genes: 1217667.3.1800_13.peg, 1217667.3.1801_12.peg, 1217667.3.1802_11.peg, F924_RS07560, 1217667.3.2983_36.peg, 1217667.3.395_34.peg, 1217667.3.750_7.peg, 1217667.3.85_10.peg, 1217667.3.1075_41.peg, 1217667.3.3135_38.peg, F924_RS16090, WP_005105074.1, WP_005101801.1, F924_RS04970, 1217667.3.1807.peg, F924_RS13930, F924_RS13935, PYW33_RS11040, F924_RS13945, F924_RS13940, 1217667.3.1805_33.peg, 1217667.3.1806_29.peg, 1217667.3.1798_20.peg, 1217667.3.1799_21.peg